Organism: Rattus norvegicus
Category: Metabolic

## Summary
A triglyceride (TG, triacylglycerol, TAG, or triacylglyceride) is an ester derived from glycerol and three fatty acids. Triglycerides are the main constituents of body fat in humans and other animals, as well as vegetable fat. They are also present in the blood to enable the bidirectional transference of adipose fat and blood glucose from the liver, and are a major component of human skin oils (Wikipedia). De novo biosynthesis of triglycerides is also known as the phosphatidic acid pathway, and it is mainly associated with the liver and adipose tissue. All membrane-localized enzymes are coloured dark green in the image. First, dihydroxyacetone phosphate (or glycerone phosphate) from glycolysis is used by the cytosolic enzyme glycerol-3-phosphate dehydrogenase [NAD(+)] to synthesize sn-glycerol 3-phosphate. Second, the mitochondrial outer membrane enzyme glycerol-3-phosphate acyltransferase esterifies an acyl-group to the sn-1 position of sn-glycerol 3-phosphate to form 1-acyl-sn-glycerol 3-phosphate (lysophosphatidic acid or LPA). The next three steps are localized to the endoplasmic reticulum membrane. The enzyme 1-acyl-sn-glycerol-3-phosphate acyltransferase converts LPA into phosphatidic acid (1,2-diacyl-sn-glycerol 3-phosphate) by esterifying an acyl-group to the sn-2 position of the glycerol backbone. Next, magnesium-dependent phosphatidate phosphatase catalyzes the conversion of phosphatidic acid into diacylglycerol. Last, the enzyme diacylglycerol O-acyltransferase synthesizes triacylglycerol from diacylglycerol and a fatty acyl-CoA.

## Steps
1. NADH + Dihydroxyacetone phosphate + Hydrogen Ion => NAD + Glycerol 3-phosphate; catalysed by Glycerol-3-phosphate dehydrogenase [NAD(+)], cytoplasmic (Gpd1l)
2. Decanoyl-CoA + Glycerol 3-phosphate => Coenzyme A + LPA(10:0/0:0); catalysed by Glycerol-3-phosphate acyltransferase 2, mitochondrial (Gpat2)
3. Transport: LPA(10:0/0:0) [Mitochondrial Outer Membrane] => LPA(10:0/0:0) [Endoplasmic Reticulum Membrane]
4. Heptadecanoyl-CoA + LPA(10:0/0:0) => Coenzyme A + PA(10:0/17:0); catalysed by 1-acylglycerol-3-phosphate O-acyltransferase 1
5. PA(10:0/17:0) + Water => DG(10:0/17:0/0:0) + Phosphate; catalysed by Lipin 2
6. DG(10:0/17:0/0:0) + Anteisopentadecanoyl-CoA => Coenzyme A + TG(10:0/17:0/a-15:0); catalysed by Diacylglycerol O-acyltransferase (Dgat1)

## Linked pathways
Glycolysis via Dihydroxyacetone phosphate

## Proteins
Glycerol-3-phosphate dehydrogenase [NAD(+)] (Gpd1l, D3ZAP9); Glycerol-3-phosphate acyltransferase 2, mitochondrial (Gpat2, D3ZI76); 1-acylglycerol-3-phosphate O-acyltransferase 1; Lipin 2; Diacylglycerol O-acyltransferase 1 (Dgat1, Q9ERM3)

## Metabolites
Anteisopentadecanoyl-CoA; Coenzyme A; DG(10:0/17:0/0:0); Decanoyl-CoA; Dihydroxyacetone phosphate; Glycerol 3-phosphate; Heptadecanoyl-CoA; Hydrogen Ion; LPA(10:0/0:0); NAD; NADH; PA(10:0/17:0); Phosphate; TG(10:0/17:0/a-15:0); Water

Pathway: De Novo Triacylglycerol Biosynthesis TG(10:0/17:0/a-15:0) (SMP0104947, PW105988)